Pentose phosphate pathway in Escherichia coli ThroopD
Subsystem of AGORA2 Escherichia coli ThroopD, a genome-scale metabolic model of Escherichia coli ThroopD, version 2.01. It holds 27 reactions and 21 genes.

1. 5-dehydro-D-gluconate reductase (5DGLCNR), EC 1.1.1.69
   5-Dehydro-D-gluconate + H+ + NADPH <=> D-gluconate + NADP+  (cytosol)

2. gluconokinase (GNK), EC 2.7.1.12
   ATP + D-gluconate => 6-Phospho-D-gluconate + ADP + H+  (cytosol)
   Genes: ECTHROOPD_RS21395

3. 6-phosphogluconate dehydratase (EDD), EC 4.2.1.12
   6-Phospho-D-gluconate => 2-Dehydro-3-deoxy-D-gluconate 6-phosphate + H2O  (cytosol)
   Genes: 1116001.3.2241_2.peg

4. 2-dehydro-3-deoxy-phosphogluconate aldolase (EDA), EC 4.1.2.14
   2-Dehydro-3-deoxy-D-gluconate 6-phosphate => Glyceraldehyde 3-phosphate + Pyruvate  (cytosol)

5. 2-Deoxy-D-ribose-5-phosphate acetaldehyde-lyase (DRPAr), EC 4.1.2.4
   2-deoxy-D-ribose 5-phosphate(2-) <=> Acetaldehyde + Glyceraldehyde 3-phosphate  (cytosol)
   Genes: ECTHROOPD_RS00455

6. Transaldolase (TALA), EC 2.2.1.2
   Glyceraldehyde 3-phosphate + Sedoheptulose 7-phosphate <=> D-Erythrose 4-phosphate + D-Fructose 6-phosphate  (cytosol)
   Genes: 1116001.3.1047_41.peg or 1116001.3.127_41.peg or 1116001.3.2929_41.peg

7. Sedoheptulose 1,7-bisphosphate D-glyceraldehyde-3-phosphate-lyase (FBA3), EC 4.1.2.13
   Sedoheptulose 1,7-bisphosphate <=> Dihydroxyacetone phosphate + D-Erythrose 4-phosphate  (cytosol)
   Genes: ECTHROOPD_RS18580 or ECTHROOPD_RS12755

8. Transketolase (TKT2), EC 2.2.1.1
   D-Erythrose 4-phosphate + D-xylulose 5-phosphate(2-) <=> D-Fructose 6-phosphate + Glyceraldehyde 3-phosphate  (cytosol)
   Genes: 1116001.3.2930_42.peg or 1116001.3.3751_42.peg

9. Transketolase (TKT1), EC 2.2.1.1
   alpha-D-Ribose 5-phosphate + D-xylulose 5-phosphate(2-) <=> Glyceraldehyde 3-phosphate + Sedoheptulose 7-phosphate  (cytosol)
   Genes: 1116001.3.2930_42.peg or 1116001.3.3751_42.peg

10. ATPSedoheptulose 7-phosphate 1-phosphotransferase (PFK_3), EC 2.7.1.11
   ATP + Sedoheptulose 7-phosphate => ADP + H+ + Sedoheptulose 1,7-bisphosphate  (cytosol)
   Genes: ECTHROOPD_RS24210

11. Phosphogluconate Dehydrogenase (GND), EC 1.1.1.351, 1.1.1.44
   6-Phospho-D-gluconate + NADP+ => CO2 + NADPH + D-ribulose 5-phosphate(2-)  (cytosol)
   Genes: 1116001.3.2494_18.peg

12. Ribulose 5-Phosphate 3-Epimerase (RPE), EC 5.1.3.1
   D-ribulose 5-phosphate(2-) <=> D-xylulose 5-phosphate(2-)  (cytosol)
   Genes: ECTHROOPD_RS21130

13. Ribose-5-Phosphate Isomerase (RPI), EC 5.3.1.6
   alpha-D-Ribose 5-phosphate <=> D-ribulose 5-phosphate(2-)  (cytosol)

14. Deoxyribokinase (DRBK), EC 2.7.1.15
   ATP + 2-deoxy-D-ribose => 2-deoxy-D-ribose 5-phosphate(2-) + ADP + H+  (cytosol)
   Genes: ECTHROOPD_RS23115

15. 2-Deoxy-D-Ribose 1-Phosphate 1, 5-Phosphomutase Ec:5.4.2.7 (r0570)
   2-Deoxy-D-ribose 1-phosphate <=> 2-deoxy-D-ribose 5-phosphate(2-)  (cytosol)
   Genes: ECTHROOPD_RS00465

16. glucose 6-phosphate dehydrogenase (G6PDH2)
   D-Glucose 6-phosphate + NADP+ => 6-phospho-D-glucono-1,5-lactone + H+ + NADPH  (cytosol)
   Genes: ECTHROOPD_RS11155

17. 6-Phosphogluconolactonase (PGL), EC 3.1.1.31
   6-phospho-D-glucono-1,5-lactone + H2O => 6-Phospho-D-gluconate + H+  (cytosol)
   Genes: 1116001.3.847_32.peg

18. Glucose dehydrogenase (ubiquinone-8 as acceptor), periplasmatic (GLCDepp)
   D-glucose [periplasm] + H2O [periplasm] + Ubiquinone-8 [cytosol] => D-gluconate [periplasm] + H+ [periplasm] + Ubiquinol-8 [cytosol]

19. beta-D-Glucose:quinone 1-oxoreductase (menaquinone) (GNOXmq)
   beta D-glucose + Menaquinone 8 <=> Gluconolactone + Menaquinol 8  (cytosol)
   Genes: 1116001.3.244_17.peg

20. beta-D-Glucose:quinone 1-oxoreductase (ubiquinone), irreversible (GNOXuqi)
   beta D-glucose + Ubiquinone-8 => Gluconolactone + Ubiquinol-8  (cytosol)
   Genes: 1116001.3.244_17.peg

21. L-idonate 5-dehydrogenase (IDOND), EC 1.1.1.264
   5-Dehydro-D-gluconate + H+ + NADH <=> L-Idonate + NAD+  (cytosol)

22. Phosphopentomutase (PPM), EC 5.4.2.-, 5.4.2.2, 5.4.2.7
   alpha-D-Ribose 1-phosphate <=> alpha-D-Ribose 5-phosphate  (cytosol)
   Genes: ECTHROOPD_RS00465

23. Phosphoribosylpyrophosphate Synthetase (PRPPS), EC 2.7.6.1
   ATP + alpha-D-Ribose 5-phosphate <=> AMP + H+ + 5-Phospho-alpha-D-ribose 1-diphosphate  (cytosol)
   Genes: ECTHROOPD_RS07140

24. Ribokinase (RBK), EC 2.7.1.15
   ATP + D-ribose => ADP + H+ + alpha-D-Ribose 5-phosphate  (cytosol)
   Genes: ECTHROOPD_RS23115

25. D-Ribulokinase (RBK_D), EC 2.7.1.47
   ATP + D-ribulose => ADP + H+ + D-ribulose 5-phosphate(2-)  (cytosol)
   Genes: ECTHROOPD_RS00890

26. L-ribulokinase (L-ribulose) (RBK_L1), EC 2.7.1.16
   ATP + L-Ribulose => ADP + H+ + L-Ribulose 5-phosphate  (cytosol)
   Genes: ECTHROOPD_RS00890

27. Xylulokinase (XYLK), EC 2.7.1.17
   ATP + D-xylulose => ADP + H+ + D-xylulose 5-phosphate(2-)  (cytosol)
   Genes: ECTHROOPD_RS22080

Genes: ECTHROOPD_RS23115, ECTHROOPD_RS00455, 1116001.3.2241_2.peg, ECTHROOPD_RS18580, ECTHROOPD_RS12755, ECTHROOPD_RS11155, 1116001.3.2494_18.peg, ECTHROOPD_RS21395, 1116001.3.244_17.peg, ECTHROOPD_RS24210, 1116001.3.847_32.peg, ECTHROOPD_RS00465, ECTHROOPD_RS07140, ECTHROOPD_RS00890, ECTHROOPD_RS21130, 1116001.3.1047_41.peg, 1116001.3.127_41.peg, 1116001.3.2929_41.peg, 1116001.3.2930_42.peg, 1116001.3.3751_42.peg, ECTHROOPD_RS22080